WT_bin_22_pep (JianfengLiu1/Biohydrogen_GEMs_iMeta): Purine and Pyrimidine Biosynthesis
Organism: an organism or community that the file does not name
25 reactions and 19 genes.
The model file names no subsystems; reactions are grouped by the subsystem or pathway that their identifiers have in BiGG, VMH, KEGG or MetaCyc, so a group may be only a fragment of its pathway.

1. Adenylosuccinate synthase, EC 6.3.4.4
   L-Aspartate + GTP + IMP → N6-(1,2-Dicarboxyethyl)-AMP + GDP + 2 H+ + Phosphate  (cytosol)
   Genes: WT_bin_22_GM001076

2. Adenylsuccinate lyase, EC 4.3.2.2
   N6-(1,2-Dicarboxyethyl)-AMP ⇌ AMP + Fumarate  (cytosol)

3. Adenylosuccinate lyase, EC 4.3.2.2
   (S)-2-[5-Amino-1-(5-phospho-D-ribosyl)imidazole-4-carboxamido]succinate ⇌ 5-Amino-1-(5-Phospho-D-ribosyl)imidazole-4-carboxamide + Fumarate  (cytosol)

4. Phosphoribosylaminoimidazolecarboxamide formyltransferase, EC 2.1.2.3
   10-Formyltetrahydrofolate + 5-Amino-1-(5-Phospho-D-ribosyl)imidazole-4-carboxamide ⇌ 5-Formamido-1-(5-phospho-D-ribosyl)imidazole-4-carboxamide + 5,6,7,8-Tetrahydrofolate  (cytosol)
   Genes: WT_bin_22_GM001158

5. IMP cyclohydrolase, EC 2.1.2.3, 3.5.4.10
   H2O + IMP ⇌ 5-Formamido-1-(5-phospho-D-ribosyl)imidazole-4-carboxamide  (cytosol)
   Genes: WT_bin_22_GM001158

6. Phosphoribosylglycinamide formyltransferase, EC 2.1.2.2
   10-Formyltetrahydrofolate + N1-(5-Phospho-D-ribosyl)glycinamide ⇌ N2-Formyl-N1-(5-phospho-D-ribosyl)glycinamide + H+ + 5,6,7,8-Tetrahydrofolate  (cytosol)
   Genes: WT_bin_22_GM000366

7. Phosphoribosylformylglycinamidine synthase, EC 6.3.5.3
   ATP + N2-Formyl-N1-(5-phospho-D-ribosyl)glycinamide + L-Glutamine + H2O → ADP + 2-(Formamido)-N1-(5-phospho-D-ribosyl)acetamidine + L-Glutamate + 2 H+ + Phosphate  (cytosol)

8. Phosphoribosylaminoimidazole synthase, EC 6.3.3.1
   ATP + 2-(Formamido)-N1-(5-phospho-D-ribosyl)acetamidine → ADP + 5-amino-1-(5-phospho-D-ribosyl)imidazole + H+ + Phosphate  (cytosol)
   Genes: WT_bin_22_GM000367

9. Phosphoribosylaminoimidazole carboxylase, EC 6.3.4.18
   5-amino-1-(5-phospho-D-ribosyl)imidazole + ATP + Bicarbonate → 5-phosphoribosyl-5-carboxyaminoimidazole + ADP + H+ + Phosphate  (cytosol)
   Genes: WT_bin_22_GM000098

10. Phosphoribosylaminoimidazole carboxylase (mutase rxn), EC 5.4.99.18
   5-amino-1-(5-phospho-D-ribosyl)imidazole-4-carboxylate ⇌ 5-phosphoribosyl-5-carboxyaminoimidazole  (cytosol)

11. Fumarate dependent DHORD, EC 1.3.98.1
   (S)-Dihydroorotate + Fumarate → Orotate + Succinate  (cytosol)
   Genes: WT_bin_22_GM000095 or WT_bin_22_GM001196

12. Orotate phosphoribosyltransferase, EC 2.4.2.10
   Orotidine 5'-phosphate + Diphosphate ⇌ Orotate + 5-Phospho-alpha-D-ribose 1-diphosphate  (cytosol)
   Genes: WT_bin_22_GM000505

13. Glutamine phosphoribosyldiphosphate amidotransferase, EC 2.4.2.14
   L-Glutamine + H2O + 5-Phospho-alpha-D-ribose 1-diphosphate → L-Glutamate + Diphosphate + 5-Phospho-beta-D-ribosylamine  (cytosol)
   Genes: WT_bin_22_GM000756

14. Phosphoribosylglycinamide synthase, EC 6.3.4.13
   ATP + Glycine + 5-Phospho-beta-D-ribosylamine ⇌ ADP + N1-(5-Phospho-D-ribosyl)glycinamide + H+ + Phosphate  (cytosol)
   Genes: WT_bin_22_GM000013

15. Aspartate carbamoyltransferase, EC 2.1.3.2
   L-Aspartate + Carbamoyl phosphate → N-Carbamoyl-L-aspartate + H+ + Phosphate  (cytosol)
   Genes: WT_bin_22_GM001025 and WT_bin_22_GM001026

16. Dihydroorotase, EC 3.5.2.3
   (S)-Dihydroorotate + H2O ⇌ N-Carbamoyl-L-aspartate + H+  (cytosol)

17. CTP synthase (glutamine), EC 6.3.4.2
   ATP + L-Glutamine + H2O + UTP → ADP + CTP + L-Glutamate + 2 H+ + Phosphate  (cytosol)

18. Dihydoorotic acid dehydrogenase (quinone8)
   (S)-Dihydroorotate + Ubiquinone-8 → Orotate + Ubiquinol-8  (cytosol)
   Genes: WT_bin_22_GM000095

19. Dihydroorotic acid (menaquinone-8)
   (S)-Dihydroorotate + Menaquinone 8 → Menaquinol 8 + Orotate  (cytosol)
   Genes: WT_bin_22_GM000095

20. IMP dehydrogenase, EC 1.1.1.205
   H2O + IMP + NAD+ → H+ + NADH + Xanthosine 5'-phosphate  (cytosol)
   Genes: WT_bin_22_GM000522

21. GMP synthase, EC 6.3.5.2
   ATP + Ammonium + Xanthosine 5'-phosphate → AMP + GMP + 2 H+ + Diphosphate  (cytosol)

22. Guanylate kinase  GMPdATP, EC 2.7.4.8
   DATP + GMP ⇌ DADP + GDP  (cytosol)
   Genes: WT_bin_22_GM000566

23. Orotidine-5'-phosphate decarboxylase, EC 4.1.1.23
   H+ + Orotidine 5'-phosphate → CO2 + UMP  (cytosol)
   Genes: WT_bin_22_GM000866

24. Phosphoribosylaminoimidazolesuccinocarboxamide synthase, EC 6.3.2.6
   5-amino-1-(5-phospho-D-ribosyl)imidazole-4-carboxylate + L-Aspartate + ATP → (S)-2-[5-Amino-1-(5-phospho-D-ribosyl)imidazole-4-carboxamido]succinate + ADP + H+ + Phosphate  (cytosol)
   Genes: WT_bin_22_GM000895

25. YUMP synthetase
   Alpha-D-Ribose 5-phosphate + Uracil ⇌ H2O + Pseudouridine 5 phosphate  (cytosol)
   Genes: WT_bin_22_GM000040 or WT_bin_22_GM001058 or (WT_bin_22_GM000040 and WT_bin_22_GM000266)

Genes: WT_bin_22_GM001076, WT_bin_22_GM001158, WT_bin_22_GM000098, WT_bin_22_GM001025, WT_bin_22_GM001026, WT_bin_22_GM000095, WT_bin_22_GM001196, WT_bin_22_GM000366, WT_bin_22_GM000566, WT_bin_22_GM000756, WT_bin_22_GM000522, WT_bin_22_GM000866, WT_bin_22_GM000505, WT_bin_22_GM000013, WT_bin_22_GM000367, WT_bin_22_GM000895, WT_bin_22_GM000040, WT_bin_22_GM001058, WT_bin_22_GM000266